Reactions with no subsystem in Enterococcus faecalis ERV62
Subsystem of AGORA2 Enterococcus faecalis ERV62, a genome-scale metabolic model of Enterococcus faecalis ERV62, version 2.01. It holds 16 reactions and 19 genes.

reaction | equation | compartment | EC | gene rule | PMID
ATPS4: ATP synthase (four protons for one ATP) | ADP [cytosol] + 4 H+ [extracellular space] + phosphate [cytosol] → ATP [cytosol] + H2O [cytosol] + 3 H+ [cytosol] | several | 3.6.3.14 | unknown gene and HMPREF1335_RS13945 and HMPREF1335_RS13955 and unknown gene and HMPREF1335_RS13960 and (WP_002356559.1 or HMPREF1335_RS13940) and unknown genes and HMPREF1335_RS13950 | -
CYTBD: cytochrome oxidase bd (ubiquinol-8: 2 protons) | 2 H+ [cytosol] + 0.5 O2 [cytosol] + Ubiquinol-8 [cytosol] → H2O [cytosol] + 2 H+ [extracellular space] + Ubiquinone-8 [cytosol] | several | 1.10.3.14 | 1134792.3.2790.peg or 1134792.3.2791.peg | -
FE2DH: Fe2 NAD oxidoreductase | 2 Fe2+ + H+ + NAD+ ⇌ 2 Fe3+ + NADH | cytosol | - | HMPREF1335_RS05140 or HMPREF1335_RS13400 | -
bio1 | 0.0079397 10-Formyltetrahydrofolate + 0.0079397 2-Demethylmenaquinone 8 + 0.0079397 5-Methyltetrahydrofolate + 0.0079397 acyl carrier protein + 0.0018061 Peptidoglycan polymer (n subunits) + 0.0079397 Adenosylcobalamin + 0.0018061 Anteisoheptadecanoyllipoteichoic acid (n=24), linked, unsubstituted + 0.0018061 Anteisoheptadecanoyllipoteichoic acid (n=24), linked, N-acetyl-D-glucosamine + 0.0018061 Anteisoheptadecanoyllipoteichoic acid (n=24), linked, D-alanine substituted + 0.0018061 Anteisoheptadecanoyllipoteichoic acid (n=24), linked, glucose substituted + 0.26756 L-alanine + 0.0079397 S-Adenosyl-L-methionine + 0.1934 L-arginine + 0.14833 L-asparagine + 0.14833 L-aspartate + 41.2914 ATP + 0.0079397 calcium(2+) + 0.0079397 Chloride + 0.0085871 cardiolipin (tetraoctadecanoyl, n-C18:0) + 0.0085871 cardiolipin (14-methyl-hexadecanoyl, anteiso-C17) + 0.0085871 cardiolipin (15-methyl-hexadecanoyl, iso-C17) + 0.0079397 CoA + 0.0079397 Co2+ + 0.026124 CTP + 0.0079397 Cu2+ + 0.056954 L-cysteine + 0.016852 dATP + 0.010025 dCTP + 0.010025 dGTP + DNA replication + 0.016852 dTTP + 0.0079397 FAD + 0.0079397 Fe2+ + 0.0079397 Fe3+ + 0.261 L-glutamine + 0.261 L-glutamate + 0.40933 Glycine + 0.0018061 glycerol teichoic acid (n=45), linked, unsubstituted + 0.0018061 glycerol teichoic acid (n=45), linked, D-ala substituted + 0.0018061 glycerol teichoic acid (n=45), linked, glucose substituted + 0.0079397 Reduced glutathione + 0.042403 GTP + 41.257 H+ + 0.081948 L-histidine + 0.0018061 Isoheptadecanoyllipoteichoic acid (n=24), linked, unsubstituted + 0.0018061 Isoheptadecanoyllipoteichoic acid (n=24), linked, N-acetyl-D-glucosamine + 0.0018061 Isoheptadecanoyllipoteichoic acid (n=24), linked, D-alanine substituted + 0.0018061 Isoheptadecanoyllipoteichoic acid (n=24), linked, glucose substituted + 0.27043 L-isoleucine + 0.0079397 potassium + 0.34746 L-leucine + 0.3237 L-lysine + 0.1135 L-methionine + 0.0079397 magnesium + 0.0079397 Mn2+ + 0.0079397 Menaquinone 8 + 0.0079397 NAD+ + 0.0079397 NADP+ + 0.0085871 phosphatidylethanolamine (dioctadecanoyl, n-C18:0) + 0.0085871 Phosphatidylethanolamine (14-methyl-hexadecanoyl, anteiso-C17) + 0.0085871 Phosphatidylethanolamine (15-methyl-hexadecanoyl, iso-C17) + 0.0085871 Phosphatidylglycerol (dioctadecanoyl, n-C18:0) + 0.0085871 Phosphatidylglycerol (14-methyl-hexadecanoyl, anteiso-C17) + 0.0085871 Phosphatidylglycerol (15-methyl-hexadecanoyl, iso-C17) + 0.17619 L-phenylalanine + 0.0079397 Protoheme + 0.16103 L-proline + Protein biosynthesis + 0.0079397 Putrescine + 0.0079397 Pyridoxal 5-phosphate + 0.0079397 Ubiquinone-8 + 0.0079397 Riboflavin + RNA transcription + 0.21675 L-serine + 0.0079397 Siroheme + 0.0079397 sulfate + 0.0079397 Spermidine + 0.0018061 Stearoyllipoteichoic acid (n=24), linked, unsubstituted + 0.0018061 Stearoyllipoteichoic acid (n=24), linked, N-acetyl-D-glucosamine + 0.0018061 Stearoyllipoteichoic acid (n=24), linked, D-alanine substituted + 0.0018061 Stearoyllipoteichoic acid (n=24), linked, glucose substituted + 0.0018061 minor teichoic acid (acetylgalactosamine glucose phosphate, n=30) + 0.0079397 5,6,7,8-Tetrahydrofolate + 0.0079397 Thiamine diphosphate + 0.18684 L-threonine + 0.054496 L-tryptophan + 0.11104 L-tyrosine + 0.0018061 Undecaprenyl diphosphate + 0.028225 UTP + 0.30772 L-valine + 0.0079397 Zinc → 0.0072242 Peptidoglycan polymer (n-1 subunits) + 41.257 ADP + 0.0079397 apoprotein + Produced biomass + 0.0079397 Cobinamide + 0.0079397 5,6-Dimethylbenzimidazole + 45.354 H2O + 41.2491 phosphate + 0.1849 Diphosphate | cytosol | - | - | -
FLVRx: flavin reductase (NAD) | H+ + NADH + Riboflavin → NAD+ + Reduced riboflavin | cytosol | 1.5.1.36, 1.5.1.41 | HMPREF1335_RS10840 | -
FRDO: frdo | Reduced ferredoxin + NADP+ → Oxidized ferredoxin + H+ + NADPH | cytosol | 1.18.1.2 | WP_002415843.1 | -
HYD1: hydrogenase (ubiquinone-8: 2 protons) | Hydrogen [cytosol] + 2 H+ [cytosol] + Ubiquinone-8 [cytosol] → 2 H+ [extracellular space] + Ubiquinol-8 [cytosol] | several | 1.12.99.6 | unknown genes and (HMPREF1335_RS18145 or WP_002356974.1) | -
NADH5: NADH dehydrogenase (ubiquinone-8 ) | H+ + NADH + Ubiquinone-8 → NAD+ + Ubiquinol-8 | cytosol | 1.6.5.3 | WP_002360017.1 or WP_002354747.1 or HMPREF1335_RS18175 or HMPREF1335_RS13250 | -
NADH6: NADH dehydrogenase (ubiquinone-8 & 3.5 protons) | 4.5 H+ [cytosol] + NADH [cytosol] + Ubiquinone-8 [cytosol] → 3.5 H+ [extracellular space] + NAD+ [cytosol] + Ubiquinol-8 [cytosol] | several | 1.6.5.3 | WP_002361833.1 | -
CYTBD2: cytochrome oxidase bd (menaquinol-8: 2 protons) | 2 H+ [cytosol] + Menaquinol 8 [cytosol] + 0.5 O2 [cytosol] → H2O [cytosol] + 2 H+ [extracellular space] + Menaquinone 8 [cytosol] | several | 1.10.3.12 | 1134792.3.2790.peg or 1134792.3.2791.peg | -
NADH10: NADH dehydrogenase (menaquinone-8 & 0 protons) | H+ + Menaquinone 8 + NADH → Menaquinol 8 + NAD+ | cytosol | 1.6.5.3 | HMPREF1335_RS18175 or HMPREF1335_RS13250 or WP_002360017.1 or WP_002354747.1 | -
TMAOR1: Trimethylamine N-oxide reductase (menaquinol 8) | H+ + Menaquinol 8 + Trimethylamine N-oxide → H2O + Menaquinone 8 + trimethylamine | cytosol | 1.6.6.9 | - | -
NADH7: NADH dehydrogenase (menaquinone-8 & 2 protons) | 3 H+ [cytosol] + Menaquinone 8 [cytosol] + NADH [cytosol] → 2 H+ [extracellular space] + Menaquinol 8 [cytosol] + NAD+ [cytosol] | several | 1.6.5.3 | WP_002361833.1 | -
NADH8: NADH dehydrogenase (demethylmenaquinone-8 & 2.8 protons) | 2-Demethylmenaquinone 8 [cytosol] + 3.8 H+ [cytosol] + NADH [cytosol] → 2-Demethylmenaquinol 8 [cytosol] + 2.8 H+ [extracellular space] + NAD+ [cytosol] | several | 1.6.5.3 | WP_002361833.1 | -
TMAOR2: Trimethylamine N-oxide reductase (demethylmenaquinol 8) | 2-Demethylmenaquinol 8 + H+ + Trimethylamine N-oxide → 2-Demethylmenaquinone 8 + H2O + trimethylamine | cytosol | 1.6.6.9 | - | -
NADH9: NADH dehydrogenase (demethylmenaquinone-8 & 0 protons) | 2-Demethylmenaquinone 8 + H+ + NADH → 2-Demethylmenaquinol 8 + NAD+ | cytosol | 1.6.5.3 | WP_002360017.1 or WP_002354747.1 or HMPREF1335_RS18175 or HMPREF1335_RS13250 | -